# De Novo Triacylglycerol Biosynthesis TG(20:4(5Z,8Z,11Z,14Z)/22:0/22:5(4Z,7Z,10Z,13Z,16Z)) (SMP0024769, PW025644)

Organism: Homo sapiens
Category: Metabolite Pathway / Metabolic

## Description
A triglyceride (TG, triacylglycerol, TAG, or triacylglyceride) is an ester derived from glycerol and three fatty acids. Triglycerides are the main constituents of body fat in humans and other animals, as well as vegetable fat. They are also present in the blood to enable the bidirectional transference of adipose fat and blood glucose from the liver, and are a major component of human skin oils. (Wikipedia) De novo biosynthesis of triglycerides is also known as the phosphatidic acid pathway, and it is mainly associated with the liver and adipose tissue. All membrane-localized enzymes are coloured dark green in the image. First, dihydroxyacetone phosphate (or glycerone phosphate) from glycolysis is used by the cytosolic enzyme glycerol-3-phosphate dehydrogenase [NAD(+)] to synthesize sn-glycerol 3-phosphate. Second, the mitochondrial outer membrane enzyme glycerol-3-phosphate acyltransferase esterifies an acyl-group to the sn-1 position of sn-glycerol 3-phosphate to form 1-acyl-sn-glycerol 3-phosphate (lysophosphatidic acid or LPA). The next three steps are localized to the endoplasmic reticulum membrane. The enzyme 1-acyl-sn-glycerol-3-phosphate acyltransferase converts LPA into phosphatidic acid (1,2-diacyl-sn-glycerol 3-phosphate) by esterifying an acyl-group to the sn-2 position of the glycerol backbone. Next, magnesium-dependent phosphatidate phosphatase catalyzes the conversion of phosphatidic acid into diacylglycerol. Last, the enzyme diacylglycerol O-acyltransferase synthesizes triacylglycerol from diacylglycerol and a fatty acyl-CoA.

## Reactions
1. NADH + Dihydroxyacetone phosphate + Hydrogen Ion => NAD + Glycerol 3-phosphate; enzyme: Glycerol-3-phosphate dehydrogenase [NAD(+)], cytoplasmic (GPD1)
2. Arachidonyl-CoA + Glycerol 3-phosphate => Coenzyme A + LPA(20:4(5Z,8Z,11Z,14Z)/0:0); enzyme: Glycerol-3-phosphate acyltransferase 1, mitochondrial (GPAM)
3. LPA(20:4(5Z,8Z,11Z,14Z)/0:0) + Docosanoyl-CoA => Coenzyme A + PA(20:4(5Z,8Z,11Z,14Z)/22:0); enzyme: 1-acyl-sn-glycerol-3-phosphate acyltransferase alpha (AGPAT1)
4. PA(20:4(5Z,8Z,11Z,14Z)/22:0) + Water => DG(20:4(5Z,8Z,11Z,14Z)/22:0/0:0) + Phosphate; enzyme: Phosphatidate phosphatase LPIN1 (LPIN1)
5. Osbondoyl-CoA + DG(20:4(5Z,8Z,11Z,14Z)/22:0/0:0) => Coenzyme A + TG(20:4(5Z,8Z,11Z,14Z)/22:0/22:5(4Z,7Z,10Z,13Z,16Z)); enzyme: Diacylglycerol O-acyltransferase 1 (DGAT1)

## Linked pathways
Glycolysis via Dihydroxyacetone phosphate

## Proteins
Glycerol-3-phosphate acyltransferase 1, mitochondrial (GPAM, Q9HCL2); Glycerol-3-phosphate dehydrogenase [NAD(+)], cytoplasmic (GPD1, P21695); 1-acyl-sn-glycerol-3-phosphate acyltransferase alpha (AGPAT1, Q99943); Diacylglycerol O-acyltransferase 1 (DGAT1, O75907); Phosphatidate phosphatase LPIN1 (LPIN1, Q14693)

## Metabolites
Arachidonyl-CoA; Coenzyme A; DG(20:4(5Z,8Z,11Z,14Z)/22:0/0:0); Dihydroxyacetone phosphate; Docosanoyl-CoA; Glycerol 3-phosphate; Hydrogen Ion; LPA(20:4(5Z,8Z,11Z,14Z)/0:0); NAD; NADH; Osbondoyl-CoA; PA(20:4(5Z,8Z,11Z,14Z)/22:0); Phosphate; TG(20:4(5Z,8Z,11Z,14Z)/22:0/22:5(4Z,7Z,10Z,13Z,16Z)); Water

## References
PMID 18238778, PMID 21873652, PMID 16214399, PMID 8944226, PMID 24549054, PMID 7772607, PMID 14702039, PMID 17974005